One subsystem of Rectum.out.p_ctg.gfa.seq.fa.len.circular.fa.143 (ParkinsonLab/ChickenGIT_modeling), a genome-scale metabolic model of an organism or community that the file does not name: 8 reactions and 1 gene.

1. Acetamide amidohydrolase, EC 3.5.1.4
   H2O + Acetamide → Acetate + NH3  (cytosol)
   Genes: Rectum_out_p_ctg_gfa_seq_fa_len_circular_1246516_1245062

2. 2-phenylacetamide amidohydrolase, EC 3.5.1.4
   H2O + H+ + 2-Phenylacetamide → NH3 + PACT  (cytosol)
   Genes: Rectum_out_p_ctg_gfa_seq_fa_len_circular_1246516_1245062

3. Indole-3-acetamide amidohydrolase, EC 3.5.1.4
   H2O + Indole-3-acetamide → NH3 + Indoleacetate  (cytosol)
   Genes: Rectum_out_p_ctg_gfa_seq_fa_len_circular_1246516_1245062

4. 4-Guanidinobutanamide amidohydrolase, EC 3.5.1.4
   H2O + 4-Guanidinobutanamide → NH3 + 4-Guanidinobutanoate  (cytosol)
   Genes: Rectum_out_p_ctg_gfa_seq_fa_len_circular_1246516_1245062

5. AMID5, EC 3.5.1.4
   H2O + Acrylamide → NH3 + Acrylate  (cytosol)
   Genes: Rectum_out_p_ctg_gfa_seq_fa_len_circular_1246516_1245062

6. Acylamide aminohydrolase, EC 3.5.1.4
   H2O + Benzamide → NH3 + Benzoate  (cytosol)
   Genes: Rectum_out_p_ctg_gfa_seq_fa_len_circular_1246516_1245062

7. Monocarboxylic acid amide amidohydrolase, EC 3.5.1.4
   H2O + Monocarboxylic acid amide → NH3 + Carboxylic acid  (cytosol)
   Genes: Rectum_out_p_ctg_gfa_seq_fa_len_circular_1246516_1245062

8. Nicotinamidase, EC 3.5.1.4
   H2O + Nicotinamide → NH3 + Niacin  (cytosol)
   Genes: Rectum_out_p_ctg_gfa_seq_fa_len_circular_1246516_1245062

Subsystem: acrylonitrile degradation I